AGORA2 Escherichia coli MP021017 12: Peptide metabolism
Organism: Escherichia coli MP021017 12
18 reactions and 9 genes.

1. Hydrolysis of L-alanyl-L-aspartate, EC 3.4.11.23
   L-alanyl-L-aspartate + Water <=> L-alanine + L-aspartate  (cytosol)
   Genes: ECMP02101712_RS22055 or ECMP02101712_RS02210 or ECMP02101712_RS19750 or ECMP02101712_RS18660 or ECMP02101712_RS21720 or ECMP02101712_RS19195 or (WP_000133591.1 or ECMP02101712_RS11005) or (ECMP02101712_RS19195 or ECMP02101712_RS02000)

2. Hydrolysis of L-alanyl-L-glutamine, EC 3.4.11.23
   L-alanyl-L-glutamine + Water <=> L-alanine + L-glutamine  (cytosol)
   Genes: ECMP02101712_RS22055 or ECMP02101712_RS02210 or ECMP02101712_RS19750 or ECMP02101712_RS18660 or ECMP02101712_RS21720 or ECMP02101712_RS19195 or (WP_000133591.1 or ECMP02101712_RS11005) or (ECMP02101712_RS19195 or ECMP02101712_RS02000)

3. Hydrolysis of L-alanyl-L-glutamate, EC 3.4.11.23
   L-alanyl-L-glutamate + Water <=> L-alanine + L-glutamate  (cytosol)
   Genes: ECMP02101712_RS22055 or ECMP02101712_RS02210 or ECMP02101712_RS19750 or ECMP02101712_RS18660 or ECMP02101712_RS21720 or ECMP02101712_RS19195 or (ECMP02101712_RS11005 or WP_000133591.1) or (ECMP02101712_RS19195 or ECMP02101712_RS02000)

4. Hydrolysis of L-alanylglycine, EC 3.4.11.23
   L-alanylglycine + Water <=> L-alanine + Glycine  (cytosol)
   Genes: ECMP02101712_RS22055 or ECMP02101712_RS02210 or ECMP02101712_RS19750 or ECMP02101712_RS18660 or ECMP02101712_RS21720 or ECMP02101712_RS19195 or (ECMP02101712_RS11005 or WP_000133591.1) or (ECMP02101712_RS19195 or ECMP02101712_RS02000)

5. Hydrolysis of L-alanyl-L-histidine, EC 3.4.11.23
   L-alanyl-L-histidine + Water <=> L-alanine + L-histidine  (cytosol)
   Genes: ECMP02101712_RS22055 or ECMP02101712_RS02210 or ECMP02101712_RS19750 or ECMP02101712_RS18660 or ECMP02101712_RS21720 or ECMP02101712_RS19195 or (WP_000133591.1 or ECMP02101712_RS11005) or (ECMP02101712_RS19195 or ECMP02101712_RS02000)

6. Hydrolysis of L-alanyl-L-leucine, EC 3.4.11.23
   L-alanyl-L-leucine + Water <=> L-alanine + L-leucine  (cytosol)
   Genes: ECMP02101712_RS22055 or ECMP02101712_RS02210 or ECMP02101712_RS19750 or ECMP02101712_RS18660 or ECMP02101712_RS21720 or ECMP02101712_RS19195 or (ECMP02101712_RS11005 or WP_000133591.1) or (ECMP02101712_RS02000 or ECMP02101712_RS19195)

7. Hydrolysis of L-alanyl-L-threonine, EC 3.4.11.23
   L-alanyl-L-threonine + Water <=> L-alanine + L-threonine  (cytosol)
   Genes: ECMP02101712_RS22055 or ECMP02101712_RS02210 or ECMP02101712_RS19750 or ECMP02101712_RS18660 or ECMP02101712_RS21720 or ECMP02101712_RS19195 or (ECMP02101712_RS11005 or WP_000133591.1) or (ECMP02101712_RS19195 or ECMP02101712_RS02000)

8. Hydrolysis of L-methionyl-L-alanine, EC 3.4.11.23
   Water + L-methionyl-L-alanine <=> L-alanine + L-methionine  (cytosol)
   Genes: ECMP02101712_RS22055 or ECMP02101712_RS02210 or ECMP02101712_RS19750 or ECMP02101712_RS18660 or ECMP02101712_RS21720 or ECMP02101712_RS19195 or (ECMP02101712_RS11005 or WP_000133591.1) or (ECMP02101712_RS19195 or ECMP02101712_RS02000)

9. Hydrolysis of Glycyl-L-methionine, EC 3.4.11.23
   Glycyl-L-methionine + Water <=> Glycine + L-methionine  (cytosol)
   Genes: ECMP02101712_RS22055 or ECMP02101712_RS02210 or ECMP02101712_RS19750 or ECMP02101712_RS18660 or ECMP02101712_RS21720 or ECMP02101712_RS19195 or (WP_000133591.1 or ECMP02101712_RS11005) or (ECMP02101712_RS02000 or ECMP02101712_RS19195)

10. Hydrolysis of Glycyl-L-asparagine, EC 3.4.11.23
   Glycyl-L-asparagine + Water <=> L-asparagine + Glycine  (cytosol)
   Genes: ECMP02101712_RS22055 or ECMP02101712_RS02210 or ECMP02101712_RS19750 or ECMP02101712_RS18660 or ECMP02101712_RS21720 or ECMP02101712_RS19195 or (WP_000133591.1 or ECMP02101712_RS11005) or (ECMP02101712_RS19195 or ECMP02101712_RS02000)

11. Hydrolysis of Glycyl-L-aspartate, EC 3.4.11.23
   Glycyl-L-aspartate + Water <=> L-aspartate + Glycine  (cytosol)
   Genes: ECMP02101712_RS22055 or ECMP02101712_RS02210 or ECMP02101712_RS19750 or ECMP02101712_RS18660 or ECMP02101712_RS21720 or ECMP02101712_RS19195 or (ECMP02101712_RS11005 or WP_000133591.1) or (ECMP02101712_RS02000 or ECMP02101712_RS19195)

12. Hydrolysis of Glycyl-L-glutamine, EC 3.4.11.23
   Glycyl-L-glutamine + Water <=> L-glutamine + Glycine  (cytosol)
   Genes: ECMP02101712_RS22055 or ECMP02101712_RS02210 or ECMP02101712_RS19750 or ECMP02101712_RS18660 or ECMP02101712_RS21720 or ECMP02101712_RS19195 or (ECMP02101712_RS11005 or WP_000133591.1) or (ECMP02101712_RS02000 or ECMP02101712_RS19195)

13. Hydrolysis of Glycyl-L-glutamate, EC 3.4.11.23
   Glycyl-L-glutamate + Water <=> L-glutamate + Glycine  (cytosol)
   Genes: ECMP02101712_RS22055 or ECMP02101712_RS02210 or ECMP02101712_RS19750 or ECMP02101712_RS18660 or ECMP02101712_RS21720 or ECMP02101712_RS19195 or (WP_000133591.1 or ECMP02101712_RS11005) or (ECMP02101712_RS19195 or ECMP02101712_RS02000)

14. Hydrolysis of Glycylleucine, EC 3.4.11.2
   Glycylleucine + Water <=> Glycine + L-leucine  (cytosol)
   Genes: ECMP02101712_RS22055 or ECMP02101712_RS02210 or ECMP02101712_RS19750 or ECMP02101712_RS18660 or ECMP02101712_RS21720 or ECMP02101712_RS19195 or (ECMP02101712_RS11005 or WP_000133591.1) or (ECMP02101712_RS02000 or ECMP02101712_RS19195)

15. Hydrolysis of Glycylphenylalanine, EC 3.4.11.2
   Glycylphenylalanine + Water <=> Glycine + L-phenylalanine  (cytosol)
   Genes: ECMP02101712_RS22055 or ECMP02101712_RS02210 or ECMP02101712_RS19750 or ECMP02101712_RS18660 or ECMP02101712_RS21720 or ECMP02101712_RS19195 or (ECMP02101712_RS11005 or WP_000133591.1) or (ECMP02101712_RS19195 or ECMP02101712_RS02000)

16. Hydrolysis of Prolylglycine, EC 3.4.13.18
   Glycylproline + Water <=> Glycine + L-proline  (cytosol)
   Genes: ECMP02101712_RS22055 or ECMP02101712_RS02210 or ECMP02101712_RS19750 or ECMP02101712_RS18660 or ECMP02101712_RS21720 or ECMP02101712_RS19195 or (WP_000133591.1 or ECMP02101712_RS11005) or (ECMP02101712_RS19195 or ECMP02101712_RS02000)

17. Hydrolysis of Glycyl-L-tyrosine, EC 3.4.11.23
   Glycyl-L-tyrosine + Water <=> Glycine + L-tyrosine  (cytosol)
   Genes: ECMP02101712_RS22055 or ECMP02101712_RS02210 or ECMP02101712_RS19750 or ECMP02101712_RS18660 or ECMP02101712_RS21720 or ECMP02101712_RS19195 or (ECMP02101712_RS11005 or WP_000133591.1) or (ECMP02101712_RS19195 or ECMP02101712_RS02000)

18. Gly-Cys aminopeptidase
   Gly-Cys + Water => L-cysteine + Glycine  (cytosol)
   Genes: ECMP02101712_RS22055 or ECMP02101712_RS02210 or ECMP02101712_RS19750 or ECMP02101712_RS18660 or ECMP02101712_RS21720 or ECMP02101712_RS19195 or (WP_000133591.1 or ECMP02101712_RS11005) or (ECMP02101712_RS19195 or ECMP02101712_RS02000)